One subsystem of model_aferrooxidans_tese (ruirnunes/MicrobialCommunity), a genome-scale metabolic model of an organism or community that the file does not name: 9 reactions and 9 genes.

reaction | equation | compartment | EC | gene rule | PMID
beta-D-Glucose 6-phosphate + NADP+ => D-Glucono-1,5-lactone 6-phosphate + NADPH + H+ | NADP+ + beta-D-Glucose 6-phosphate => D-Glucono-1,5-lactone 6-phosphate + NADPH + H+ | cytoplasmic | 1.1.1.49, 1.1.1.363 | Afer_1521 or Afer_0496 | -
Isocitrate + NADP+ <=> 2-Oxoglutarate + CO2 + NADPH + H+ | NADP+ + Isocitrate <=> NADPH + CO2 + 2-Oxoglutarate + H+ | cytoplasmic | 1.1.1.42 | Afer_1881 | -
6-Phospho-D-gluconate + NADP+ => D-Ribulose 5-phosphate + CO2 + NADPH + H+ | NADP+ + 6-Phospho-D-gluconate => D-Ribulose 5-phosphate + NADPH + CO2 + H+ | cytoplasmic | 1.1.1.44, 1.1.1.351 | Afer_1093 | -
ATP + L-Glutamate + L-Cysteine => ADP + Orthophosphate + gamma-L-Glutamyl-L-cysteine | L-Cysteine + ATP + L-Glutamate => ADP + gamma-L-Glutamyl-L-cysteine + Orthophosphate | cytoplasmic | 6.3.2.2 | Afer_1668 | -
ATP + gamma-L-Glutamyl-L-cysteine + Glycine => ADP + Orthophosphate + Glutathione | Glycine + gamma-L-Glutamyl-L-cysteine + ATP => ADP + Orthophosphate + Glutathione | cytoplasmic | 6.3.2.3 | - | -
Hydrogen peroxide + 2 Glutathione => Glutathione disulfide + 2 H2O | Hydrogen peroxide + 2 Glutathione => Glutathione disulfide + 2 H2O | cytoplasmic | 1.11.1.9 | Afer_1201 | -
Glutathione disulfide + NADPH + H+ => 2 Glutathione + NADP+ | NADPH + Glutathione disulfide + H+ => NADP+ + 2 Glutathione | cytoplasmic | 1.8.1.7 | Afer_2009 | -
Glutathione + H2O => Cys-Gly + L-Glutamate | H2O + Glutathione => Cys-Gly + L-Glutamate | cytoplasmic | 3.4.19.13 | Afer_0697 | -
Cys-Gly + H2O => L-Cysteine + Glycine | Cys-Gly + H2O => L-Cysteine + Glycine | cytoplasmic | 3.4.11.2, 3.4.11.1, 3.4.11.23 | Afer_0724 | -

Genes: Afer_1668, Afer_1201, Afer_0724, Afer_1521, Afer_0496, Afer_2009, Afer_1881, Afer_0697, Afer_1093

Subsystem: Glutathione metabolism